Biosynthesis of secondary metabolites - Leptospirillum ferriphilum ML-04 (part 1 of 2)
KEGG pathway lfi01110
Organism: Leptospirillum ferriphilum ML-04 (Prokaryotes > Bacteria > Nitrospirota > Leptospirillum)
The steps and any description are KEGG's general ones. This genome's genes are matched to them by orthology.
Class: Pathway map

Valine/isoleucine biosynthesis, pyruvate => valine / 2-oxobutanoate => isoleucine (module M00019, complete in this genome)
1) Pyruvate <=> (S)-2-Acetolactate. (S)-2-Acetolactate + CO2 <=> 2 Pyruvate (R00226, EC 2.2.1.6). Catalysed by acetolactate synthase I/II/III large subunit: ilvB (LFML04_2537); acetolactate synthase I/III small subunit: ilvN (LFML04_2536).
2) (S)-2-Acetolactate <=> 3-Hydroxy-3-methyl-2-oxobutanoic acid (R05071, EC 1.1.1.86). Catalysed by ketol-acid reductoisomerase: LFML04_2535.
3) 3-Hydroxy-3-methyl-2-oxobutanoic acid <=> (R)-2,3-Dihydroxy-3-methylbutanoate. (R)-2,3-Dihydroxy-3-methylbutanoate + NADP+ <=> 3-Hydroxy-3-methyl-2-oxobutanoic acid + NADPH + H+ (R04440, EC 1.1.1.86). Catalysed by ketol-acid reductoisomerase: LFML04_2535.
* Alternative to steps 2-3: (S)-2-Acetolactate => (R)-2,3-Dihydroxy-3-methylbutanoate. (R)-2,3-Dihydroxy-3-methylbutanoate + NADP+ <=> (S)-2-Acetolactate + NADPH + H+ (R04439, EC 1.1.1.86). Catalysed by ketol-acid reductoisomerase: LFML04_2535.
4) (R)-2,3-Dihydroxy-3-methylbutanoate <=> 3-Methyl-2-oxobutanoic acid. (R)-2,3-Dihydroxy-3-methylbutanoate <=> 3-Methyl-2-oxobutanoic acid + H2O (R04441, EC 4.2.1.9). Catalysed by dihydroxy-acid dehydratase: LFML04_1491, ilvD-1 (LFML04_1813), ilvD (LFML04_1815).
5) 3-Methyl-2-oxobutanoic acid <=> L-Valine. L-Valine + 2-Oxoglutarate <=> 3-Methyl-2-oxobutanoic acid + L-Glutamate (R01214, EC 2.6.1.42). Catalysed by branched-chain amino acid aminotransferase: ilvE (LFML04_0136), LFML04_0430.
6) New starting compound: 2-Oxobutanoate <=> (S)-2-Aceto-2-hydroxybutanoate. Pyruvate + 2-Oxobutanoate <=> (S)-2-Aceto-2-hydroxybutanoate + CO2 (R08648, EC 2.2.1.6). Catalysed by acetolactate synthase I/II/III large subunit: ilvB; acetolactate synthase I/III small subunit: ilvN.
7) (S)-2-Aceto-2-hydroxybutanoate <=> (R)-3-Hydroxy-3-methyl-2-oxopentanoate (R05069, EC 1.1.1.86). Catalysed by ketol-acid reductoisomerase: LFML04_2535.
8) (R)-3-Hydroxy-3-methyl-2-oxopentanoate <=> (R)-2,3-Dihydroxy-3-methylpentanoate. (R)-2,3-Dihydroxy-3-methylpentanoate + NADP+ <=> (R)-3-Hydroxy-3-methyl-2-oxopentanoate + NADPH + H+ (R05068, EC 1.1.1.86). Catalysed by ketol-acid reductoisomerase: LFML04_2535.
9) (R)-2,3-Dihydroxy-3-methylpentanoate <=> (S)-3-Methyl-2-oxopentanoic acid. (R)-2,3-Dihydroxy-3-methylpentanoate <=> (S)-3-Methyl-2-oxopentanoic acid + H2O (R05070, EC 4.2.1.9). Catalysed by dihydroxy-acid dehydratase: LFML04_1491, ilvD-1, ilvD.
10) (S)-3-Methyl-2-oxopentanoic acid <=> L-Isoleucine. L-Isoleucine + 2-Oxoglutarate <=> (S)-3-Methyl-2-oxopentanoic acid + L-Glutamate (R02199, EC 2.6.1.42). Catalysed by branched-chain amino acid aminotransferase: ilvE, LFML04_0430.

Heme biosynthesis, plants and bacteria, glutamate => heme (module M00121, complete in this genome)
1) L-Glutamate <=> L-Glutamyl-tRNA(Glu). tRNA(Glu) + L-Glutamate + ATP <=> L-Glutamyl-tRNA(Glu) + Diphosphate + AMP (R05578, EC 6.1.1.17). Catalysed by glutamyl-tRNA synthetase: gltX (LFML04_2410).
2) L-Glutamyl-tRNA(Glu) <=> (S)-4-Amino-5-oxopentanoate. L-Glutamyl-tRNA(Glu) + NADPH + H+ <=> (S)-4-Amino-5-oxopentanoate + tRNA(Glu) + NADP+ (R04109, EC 1.2.1.70). Catalysed by glutamyl-tRNA reductase: hemA (LFML04_1982).
3) (S)-4-Amino-5-oxopentanoate <=> 5-Aminolevulinate. 5-Aminolevulinate <=> (S)-4-Amino-5-oxopentanoate (R02272, EC 5.4.3.8). Catalysed by glutamate-1-semialdehyde 2,1-aminomutase: LFML04_2427.
4) 5-Aminolevulinate <=> Porphobilinogen. 2 5-Aminolevulinate <=> Porphobilinogen + 2 H2O (R00036, EC 4.2.1.24). Catalysed by porphobilinogen synthase: LFML04_1986.
5) Porphobilinogen <=> Hydroxymethylbilane. 4 Porphobilinogen + H2O <=> Hydroxymethylbilane + 4 Ammonia (R00084, EC 2.5.1.61). Catalysed by hydroxymethylbilane synthase: hemC (LFML04_1983).
6) Hydroxymethylbilane <=> Uroporphyrinogen III. Hydroxymethylbilane <=> Uroporphyrinogen III + H2O (R03165, EC 4.2.1.75). Catalysed by uroporphyrinogen III methyltransferase / synthase: LFML04_1985.
7) Uroporphyrinogen III <=> Coproporphyrinogen III. Uroporphyrinogen III <=> Coproporphyrinogen III + 4 CO2 (R03197, EC 4.1.1.37). Catalysed by uroporphyrinogen decarboxylase: hemE (LFML04_0867).
8) Coproporphyrinogen III <=> Protoporphyrinogen IX. Coproporphyrinogen III + 2 S-Adenosyl-L-methionine <=> Protoporphyrinogen IX + 2 CO2 + 2 L-Methionine + 2 5'-Deoxyadenosine (R06895, EC 1.3.98.3). Catalysed by oxygen-independent coproporphyrinogen III oxidase: hemN (LFML04_0868).
9) Protoporphyrinogen IX <=> Protoporphyrin. Protoporphyrinogen IX + 3 Oxygen <=> Protoporphyrin + 3 Hydrogen peroxide (R03222, EC 1.3.3.4). Catalysed by protoporphyrinogen/coproporphyrinogen III oxidase: hemG (LFML04_1647).
10) Protoporphyrin <=> Heme. Protoporphyrin + Fe2+ <=> Heme + 2 H+ (R00310, EC 4.98.1.1). Catalysed by protoporphyrin/coproporphyrin ferrochelatase: hemH (LFML04_1275).

Lysine biosynthesis, DAP aminotransferase pathway, aspartate => lysine (module M00527, complete in this genome)
1) L-Aspartate <=> 4-Phospho-L-aspartate. ATP + L-Aspartate <=> ADP + 4-Phospho-L-aspartate (R00480, EC 2.7.2.4). Catalysed by aspartate kinase: LFML04_1289.
2) 4-Phospho-L-aspartate <=> L-Aspartate 4-semialdehyde. L-Aspartate 4-semialdehyde + Orthophosphate + NADP+ <=> 4-Phospho-L-aspartate + NADPH + H+ (R02291, EC 1.2.1.11). Catalysed by aspartate-semialdehyde dehydrogenase: asd (LFML04_2530).
3) L-Aspartate 4-semialdehyde <=> (2S,4S)-4-Hydroxy-2,3,4,5-tetrahydrodipicolinate. L-Aspartate 4-semialdehyde + Pyruvate <=> (2S,4S)-4-Hydroxy-2,3,4,5-tetrahydrodipicolinate + H2O (R10147, EC 4.3.3.7). Catalysed by 4-hydroxy-tetrahydrodipicolinate synthase: LFML04_2315.
4) (2S,4S)-4-Hydroxy-2,3,4,5-tetrahydrodipicolinate <=> 2,3,4,5-Tetrahydrodipicolinate. 2,3,4,5-Tetrahydrodipicolinate + NAD+ + H2O <=> (2S,4S)-4-Hydroxy-2,3,4,5-tetrahydrodipicolinate + NADH + H+ (R04198, EC 1.17.1.8). Catalysed by 4-hydroxy-tetrahydrodipicolinate reductase: LFML04_2314. Alternatively: 2,3,4,5-Tetrahydrodipicolinate + NADP+ + H2O <=> (2S,4S)-4-Hydroxy-2,3,4,5-tetrahydrodipicolinate + NADPH + H+ (R04199, EC 1.17.1.8). Catalysed by 4-hydroxy-tetrahydrodipicolinate reductase: LFML04_2314.
5) 2,3,4,5-Tetrahydrodipicolinate <=> LL-2,6-Diaminoheptanedioate. LL-2,6-Diaminoheptanedioate + 2-Oxoglutarate <=> 2,3,4,5-Tetrahydrodipicolinate + L-Glutamate + H2O (R07613, EC 2.6.1.83). Catalysed by LL-diaminopimelate aminotransferase: LFML04_0267.
6) LL-2,6-Diaminoheptanedioate <=> meso-2,6-Diaminoheptanedioate (R02735, EC 5.1.1.7). Catalysed by diaminopimelate epimerase: LFML04_0196.
7) meso-2,6-Diaminoheptanedioate <=> L-Lysine. meso-2,6-Diaminoheptanedioate <=> L-Lysine + CO2 (R00451, EC 4.1.1.20). Catalysed by diaminopimelate decarboxylase: LFML04_2317.

Tryptophan biosynthesis, chorismate => tryptophan (module M00023, complete in this genome)
1) Chorismate <=> Anthranilate. Chorismate + Ammonia <=> Anthranilate + Pyruvate + H2O (R00985, EC 4.1.3.27). Catalysed by anthranilate synthase component I: LFML04_1947; anthranilate synthase component II: LFML04_1946. Alternatively: Chorismate + L-Glutamine <=> Anthranilate + Pyruvate + L-Glutamate (R00986, EC 4.1.3.27). Catalysed by anthranilate synthase component I: LFML04_1947; anthranilate synthase component II: LFML04_1946.
2) Anthranilate <=> N-(5-Phospho-D-ribosyl)anthranilate. N-(5-Phospho-D-ribosyl)anthranilate + Diphosphate <=> Anthranilate + 5-Phospho-alpha-D-ribose 1-diphosphate (R01073, EC 2.4.2.18). Catalysed by anthranilate phosphoribosyltransferase: trpD (LFML04_1945).
3) N-(5-Phospho-D-ribosyl)anthranilate <=> 1-(2-Carboxyphenylamino)-1-deoxy-D-ribulose 5-phosphate (R03509, EC 5.3.1.24). Catalysed by phosphoribosylanthranilate isomerase: LFML04_1943.
4) 1-(2-Carboxyphenylamino)-1-deoxy-D-ribulose 5-phosphate <=> Indoleglycerol phosphate. 1-(2-Carboxyphenylamino)-1-deoxy-D-ribulose 5-phosphate <=> Indoleglycerol phosphate + CO2 + H2O (R03508, EC 4.1.1.48). Catalysed by indole-3-glycerol phosphate synthase: trpC (LFML04_1944).
5) Indoleglycerol phosphate <=> L-Tryptophan. L-Serine + Indoleglycerol phosphate <=> L-Tryptophan + D-Glyceraldehyde 3-phosphate + H2O (R02722, EC 4.2.1.20). Catalysed by tryptophan synthase alpha chain: LFML04_1941; tryptophan synthase beta chain: trpB (LFML04_1942).

Threonine biosynthesis, aspartate => homoserine => threonine (module M00018, complete in this genome)
1) L-Aspartate <=> 4-Phospho-L-aspartate. Reaction R00480 (LFML04_1289), as in step 1 of module M00527.
2) 4-Phospho-L-aspartate <=> L-Aspartate 4-semialdehyde. Reaction R02291 (asd), as in step 2 of module M00527.
3) L-Aspartate 4-semialdehyde <=> L-Homoserine. L-Homoserine + NAD+ <=> L-Aspartate 4-semialdehyde + NADH + H+ (R01773, EC 1.1.1.3). Catalysed by homoserine dehydrogenase: LFML04_1286. Alternatively: L-Homoserine + NADP+ <=> L-Aspartate 4-semialdehyde + NADPH + H+ (R01775, EC 1.1.1.3). Catalysed by homoserine dehydrogenase: LFML04_1286.
4) L-Homoserine <=> O-Phospho-L-homoserine. ATP + L-Homoserine <=> ADP + O-Phospho-L-homoserine (R01771, EC 2.7.1.39). Catalysed by homoserine kinase: thrB (LFML04_1969).
5) O-Phospho-L-homoserine <=> L-Threonine. O-Phospho-L-homoserine + H2O <=> L-Threonine + Orthophosphate (R01466, EC 4.2.3.1). Catalysed by threonine synthase: thrC_1 (LFML04_0889), thrC2 (LFML04_1287).

Trehalose biosynthesis, D-glucose-1P => trehalose (module M00565, complete in this genome)
1) D-Glucose 1-phosphate <=> ADP-glucose. ATP + D-Glucose 1-phosphate <=> Diphosphate + ADP-glucose (R00948, EC 2.7.7.27). Catalysed by glucose-1-phosphate adenylyltransferase: LFML04_2394.
2) ADP-glucose <=> Amylose. ADP-glucose + Amylose <=> ADP + Amylose (R02421, EC 2.4.1.21). Catalysed by starch synthase: LFML04_1405.
3) Amylose <=> Starch (R02110, EC 2.4.1.18). Catalysed by 1,4-alpha-glucan branching enzyme: LFML04_2389.
4) Starch <=> Maltodextrin. Starch + n H2O <=> (n+1) Maltodextrin (R11261, EC 3.2.1.68). Catalysed by isoamylase: LFML04_2195.
5) Maltodextrin <=> 1-alpha-D-[(1->4)-alpha-D-Glucosyl](n-1)-alpha-D-glucopyranoside (R01824, EC 5.4.99.15). Catalysed by (1->4)-alpha-D-glucan 1-alpha-D-glucosylmutase: LFML04_0733.
6) 1-alpha-D-[(1->4)-alpha-D-Glucosyl](n-1)-alpha-D-glucopyranoside <=> alpha,alpha-Trehalose. 1-alpha-D-[(1->4)-alpha-D-Glucosyl](n-1)-alpha-D-glucopyranoside + H2O <=> alpha,alpha-Trehalose + Maltodextrin (R11256, EC 3.2.1.141). Catalysed by maltooligosyltrehalose trehalohydrolase: LFML04_0732.

Leucine biosynthesis, 2-oxoisovalerate => 2-oxoisocaproate (module M00432, complete in this genome)
1) 3-Methyl-2-oxobutanoic acid + Acetyl-CoA <=> alpha-Isopropylmalate. alpha-Isopropylmalate + CoA <=> Acetyl-CoA + 3-Methyl-2-oxobutanoic acid + H2O (R01213, EC 2.3.3.13). Catalysed by 2-isopropylmalate synthase: leuA1 (LFML04_1290), leuA (LFML04_2532).
2) alpha-Isopropylmalate <=> (2R,3S)-3-Isopropylmalate. alpha-Isopropylmalate <=> 2-Isopropylmaleate + H2O (R03968, EC 4.2.1.33). Catalysed by 3-isopropylmalate/(R)-2-methylmalate dehydratase large subunit: leuC (LFML04_0723); 3-isopropylmalate/(R)-2-methylmalate dehydratase small subunit: leuD (LFML04_0722). Then: (2R,3S)-3-Isopropylmalate <=> 2-Isopropylmaleate + H2O (R04001, EC 4.2.1.33). Catalysed by 3-isopropylmalate/(R)-2-methylmalate dehydratase large subunit: leuC; 3-isopropylmalate/(R)-2-methylmalate dehydratase small subunit: leuD.
3) (2R,3S)-3-Isopropylmalate => 4-Methyl-2-oxopentanoate. (2R,3S)-3-Isopropylmalate + NAD+ <=> (2S)-2-Isopropyl-3-oxosuccinate + NADH + H+ (R04426, EC 1.1.1.85). Catalysed by 3-isopropylmalate dehydrogenase: LFML04_2531. Then: 4-Methyl-2-oxopentanoate + CO2 <=> (2S)-2-Isopropyl-3-oxosuccinate (R01652). Non-enzymatic.

dTDP-L-Rha biosynthesis, Glc-1P => dTDP-L-Rha (module M00793, complete in this genome)
1) D-Glucose 1-phosphate <=> dTDP-glucose. dTTP + D-Glucose 1-phosphate <=> Diphosphate + dTDP-glucose (R02328, EC 2.7.7.24). Catalysed by glucose-1-phosphate thymidylyltransferase: LFML04_0725.
2) dTDP-glucose <=> dTDP-4-oxo-6-deoxy-D-glucose. dTDP-glucose <=> dTDP-4-oxo-6-deoxy-D-glucose + H2O (R06513, EC 4.2.1.46). Catalysed by dTDP-glucose 4,6-dehydratase: LFML04_0724.
3) dTDP-4-oxo-6-deoxy-D-glucose <=> dTDP-4-dehydro-beta-L-rhamnose (R06514, EC 5.1.3.13). Catalysed by dTDP-4-dehydrorhamnose 3,5-epimerase: rfbC (LFML04_0726).
4) dTDP-4-dehydro-beta-L-rhamnose <=> dTDP-L-rhamnose. dTDP-L-rhamnose + NADP+ <=> dTDP-4-dehydro-beta-L-rhamnose + NADPH + H+ (R02777, EC 1.1.1.133). Catalysed by dTDP-4-dehydrorhamnose reductase: LFML04_1567.

Cysteine biosynthesis, serine => cysteine (module M00021, complete in this genome)
1) L-Serine <=> O-Acetyl-L-serine. L-Serine + Acetyl-CoA <=> O-Acetyl-L-serine + CoA (R00586, EC 2.3.1.30). Catalysed by serine O-acetyltransferase: LFML04_1256.
2) O-Acetyl-L-serine + Hydrogen sulfide <=> L-Cysteine. O-Acetyl-L-serine + Hydrogen sulfide <=> L-Cysteine + Acetate (R00897, EC 2.5.1.47). Catalysed by cysteine synthase: LFML04_0887.

Histidine biosynthesis, PRPP => histidine (module M00026, partly present)
1) 5-Phospho-alpha-D-ribose 1-diphosphate <=> 1-(5-Phospho-D-ribosyl)-ATP. 1-(5-Phospho-D-ribosyl)-ATP + Diphosphate <=> ATP + 5-Phospho-alpha-D-ribose 1-diphosphate (R01071, EC 2.4.2.17). Catalysed by ATP phosphoribosyltransferase: hisG (LFML04_2233); ATP phosphoribosyltransferase regulatory subunit: hisZ (LFML04_1374).
2) 1-(5-Phospho-D-ribosyl)-ATP <=> Phosphoribosyl-AMP. 1-(5-Phospho-D-ribosyl)-ATP + H2O <=> Phosphoribosyl-AMP + Diphosphate (R04035, EC 3.6.1.31). Catalysed by phosphoribosyl-AMP cyclohydrolase / phosphoribosyl-ATP pyrophosphohydrolase: hisI (LFML04_2226).
3) Phosphoribosyl-AMP <=> 5-(5-Phospho-D-ribosylaminoformimino)-1-(5-phosphoribosyl)-imidazole-4-carboxamide. Phosphoribosyl-AMP + H2O <=> 5-(5-Phospho-D-ribosylaminoformimino)-1-(5-phosphoribosyl)-imidazole-4-carboxamide (R04037, EC 3.5.4.19). Catalysed by phosphoribosyl-AMP cyclohydrolase / phosphoribosyl-ATP pyrophosphohydrolase: hisI.
4) 5-(5-Phospho-D-ribosylaminoformimino)-1-(5-phosphoribosyl)-imidazole-4-carboxamide <=> N-(5'-Phospho-D-1'-ribulosylformimino)-5-amino-1-(5''-phospho-D-ribosyl)-4-imidazolecarboxamide (R04640, EC 5.3.1.16). Catalysed by phosphoribosylformimino-5-aminoimidazole carboxamide ribotide isomerase: hisA (LFML04_2228).
5) N-(5'-Phospho-D-1'-ribulosylformimino)-5-amino-1-(5''-phospho-D-ribosyl)-4-imidazolecarboxamide <=> D-erythro-1-(Imidazol-4-yl)glycerol 3-phosphate. N-(5'-Phospho-D-1'-ribulosylformimino)-5-amino-1-(5''-phospho-D-ribosyl)-4-imidazolecarboxamide + L-Glutamine <=> D-erythro-1-(Imidazol-4-yl)glycerol 3-phosphate + 1-(5'-Phosphoribosyl)-5-amino-4-imidazolecarboxamide + L-Glutamate (R04558, EC 4.3.2.10). Catalysed by imidazole glycerol-phosphate synthase subunit HisF: hisF (LFML04_2227); imidazole glycerol-phosphate synthase subunit HisH: LFML04_2229.
6) D-erythro-1-(Imidazol-4-yl)glycerol 3-phosphate <=> 3-(Imidazol-4-yl)-2-oxopropyl phosphate. D-erythro-1-(Imidazol-4-yl)glycerol 3-phosphate <=> 3-(Imidazol-4-yl)-2-oxopropyl phosphate + H2O (R03457, EC 4.2.1.19). Catalysed by imidazoleglycerol-phosphate dehydratase: hisB (LFML04_2230).
7) 3-(Imidazol-4-yl)-2-oxopropyl phosphate <=> L-Histidinol phosphate. L-Histidinol phosphate + 2-Oxoglutarate <=> 3-(Imidazol-4-yl)-2-oxopropyl phosphate + L-Glutamate (R03243, EC 2.6.1.9). Catalysed by histidinol-phosphate aminotransferase: LFML04_2231.
8) L-Histidinol phosphate <=> L-Histidinol. Reaction R03013. No gene is listed for this step.
9) L-Histidinol <=> L-Histidinal. L-Histidinol + NAD+ <=> L-Histidinal + NADH + H+ (R03012, EC 1.1.1.23). Catalysed by histidinol dehydrogenase: hisD (LFML04_2232).
10) L-Histidinal <=> L-Histidine. L-Histidinal + H2O + NAD+ <=> L-Histidine + NADH + H+ (R01163, EC 1.1.1.23). Catalysed by histidinol dehydrogenase: hisD.

Riboflavin biosynthesis, plants and bacteria, GTP => riboflavin/FMN/FAD (module M00125, partly present)
1) GTP <=> 2,5-Diamino-6-(5-phospho-D-ribosylamino)pyrimidin-4(3H)-one. GTP + 4 H2O <=> Formate + 2,5-Diamino-6-(5-phospho-D-ribosylamino)pyrimidin-4(3H)-one + 2 Orthophosphate (R00425, EC 3.5.4.25). Catalysed by 3,4-dihydroxy 2-butanone 4-phosphate synthase / GTP cyclohydrolase II: LFML04_1301.
2) 2,5-Diamino-6-(5-phospho-D-ribosylamino)pyrimidin-4(3H)-one <=> 5-Amino-6-(5'-phosphoribosylamino)uracil. 2,5-Diamino-6-(5-phospho-D-ribosylamino)pyrimidin-4(3H)-one + H2O <=> 5-Amino-6-(5'-phosphoribosylamino)uracil + Ammonia (R03459, EC 3.5.4.26). Catalysed by diaminohydroxyphosphoribosylaminopyrimidine deaminase / 5-amino-6-(5-phosphoribosylamino)uracil reductase: LFML04_1503.
3) 5-Amino-6-(5'-phosphoribosylamino)uracil <=> 5-Amino-6-(5'-phospho-D-ribitylamino)uracil. 5-Amino-6-(5'-phospho-D-ribitylamino)uracil + NADP+ <=> 5-Amino-6-(5'-phosphoribosylamino)uracil + NADPH + H+ (R03458, EC 1.1.1.193). Catalysed by diaminohydroxyphosphoribosylaminopyrimidine deaminase / 5-amino-6-(5-phosphoribosylamino)uracil reductase: LFML04_1503.
4) 5-Amino-6-(5'-phospho-D-ribitylamino)uracil <=> 5-Amino-6-(1-D-ribitylamino)uracil. Reaction R07280. No gene is listed for this step.
5) New starting compound: D-Ribulose 5-phosphate <=> L-3,4-Dihydroxybutan-2-one 4-phosphate. D-Ribulose 5-phosphate <=> L-3,4-Dihydroxybutan-2-one 4-phosphate + Formate (R07281, EC 4.1.99.12). Catalysed by 3,4-dihydroxy 2-butanone 4-phosphate synthase / GTP cyclohydrolase II: LFML04_1301.
6) 5-Amino-6-(1-D-ribitylamino)uracil + L-3,4-Dihydroxybutan-2-one 4-phosphate <=> 6,7-Dimethyl-8-(D-ribityl)lumazine. 5-Amino-6-(1-D-ribitylamino)uracil + L-3,4-Dihydroxybutan-2-one 4-phosphate <=> 6,7-Dimethyl-8-(D-ribityl)lumazine + 2 H2O + Orthophosphate (R04457, EC 2.5.1.78). Catalysed by 6,7-dimethyl-8-ribityllumazine synthase: LFML04_1302.
7) 6,7-Dimethyl-8-(D-ribityl)lumazine <=> Riboflavin. 2 6,7-Dimethyl-8-(D-ribityl)lumazine <=> Riboflavin + 5-Amino-6-(1-D-ribitylamino)uracil (R00066, EC 2.5.1.9). Catalysed by riboflavin synthase: ribE (LFML04_1502).
8) Riboflavin <=> FMN. ATP + Riboflavin <=> ADP + FMN (R00549, EC 2.7.1.26). Catalysed by riboflavin kinase / FMN adenylyltransferase: LFML04_1987.
9) FMN <=> FAD. ATP + FMN <=> Diphosphate + FAD (R00161, EC 2.7.7.2). Catalysed by riboflavin kinase / FMN adenylyltransferase: LFML04_1987.

C5 isoprenoid biosynthesis, non-mevalonate pathway (module M00096, partly present)
1) D-Glyceraldehyde 3-phosphate + Pyruvate <=> 1-Deoxy-D-xylulose 5-phosphate. Pyruvate + D-Glyceraldehyde 3-phosphate <=> 1-Deoxy-D-xylulose 5-phosphate + CO2 (R05636, EC 2.2.1.7). Catalysed by 1-deoxy-D-xylulose-5-phosphate synthase: LFML04_0922.
2) 1-Deoxy-D-xylulose 5-phosphate <=> 2-C-Methyl-D-erythritol 4-phosphate. 2-C-Methyl-D-erythritol 4-phosphate + NADP+ <=> 1-Deoxy-D-xylulose 5-phosphate + NADPH + H+ (R05688, EC 1.1.1.267). Catalysed by 1-deoxy-D-xylulose-5-phosphate reductoisomerase: LFML04_2140.
3) 2-C-Methyl-D-erythritol 4-phosphate <=> 4-(Cytidine 5'-diphospho)-2-C-methyl-D-erythritol. 2-C-Methyl-D-erythritol 4-phosphate + CTP <=> 4-(Cytidine 5'-diphospho)-2-C-methyl-D-erythritol + Diphosphate (R05633, EC 2.7.7.60). Catalysed by 2-C-methyl-D-erythritol 4-phosphate cytidylyltransferase / 2-C-methyl-D-erythritol 2,4-cyclodiphosphate synthase: LFML04_1255.
4) 4-(Cytidine 5'-diphospho)-2-C-methyl-D-erythritol <=> 2-Phospho-4-(cytidine 5'-diphospho)-2-C-methyl-D-erythritol. 4-(Cytidine 5'-diphospho)-2-C-methyl-D-erythritol + ATP <=> 2-Phospho-4-(cytidine 5'-diphospho)-2-C-methyl-D-erythritol + ADP (R05634, EC 2.7.1.148). Catalysed by 4-diphosphocytidyl-2-C-methyl-D-erythritol kinase: LFML04_1620.
5) 2-Phospho-4-(cytidine 5'-diphospho)-2-C-methyl-D-erythritol <=> 2-C-Methyl-D-erythritol 2,4-cyclodiphosphate. 2-Phospho-4-(cytidine 5'-diphospho)-2-C-methyl-D-erythritol <=> 2-C-Methyl-D-erythritol 2,4-cyclodiphosphate + CMP (R05637, EC 4.6.1.12). Catalysed by 2-C-methyl-D-erythritol 4-phosphate cytidylyltransferase / 2-C-methyl-D-erythritol 2,4-cyclodiphosphate synthase: LFML04_1255.
6) 2-C-Methyl-D-erythritol 2,4-cyclodiphosphate <=> 1-Hydroxy-2-methyl-2-butenyl 4-diphosphate. 2-C-Methyl-D-erythritol 2,4-cyclodiphosphate + 2 Reduced ferredoxin <=> 1-Hydroxy-2-methyl-2-butenyl 4-diphosphate + H2O + 2 Oxidized ferredoxin (R08689, EC 1.17.7.1). Catalysed by (E)-4-hydroxy-3-methylbut-2-enyl-diphosphate synthase: ispG (LFML04_2138). Alternatively: 1-Hydroxy-2-methyl-2-butenyl 4-diphosphate + H2O + Oxidized flavodoxin <=> 2-C-Methyl-D-erythritol 2,4-cyclodiphosphate + Reduced flavodoxin (R10859, EC 1.17.7.3). Catalysed by (E)-4-hydroxy-3-methylbut-2-enyl-diphosphate synthase: ispG.
7) 1-Hydroxy-2-methyl-2-butenyl 4-diphosphate <=> Isopentenyl diphosphate. 1-Hydroxy-2-methyl-2-butenyl 4-diphosphate + 2 Reduced ferredoxin + 2 H+ <=> Isopentenyl diphosphate + 2 Oxidized ferredoxin + H2O (R05884, EC 1.17.7.4). Catalysed by 4-hydroxy-3-methylbut-2-en-1-yl diphosphate reductase: lytB (LFML04_0861).
8) Isopentenyl diphosphate <=> Dimethylallyl diphosphate. Reaction R01123. No gene is listed for this step.

Siroheme biosynthesis, glutamyl-tRNA => siroheme (module M00846, partly present)
1) L-Glutamyl-tRNA(Glu) <=> (S)-4-Amino-5-oxopentanoate. Reaction R04109 (hemA), as in step 2 of module M00121.
2) (S)-4-Amino-5-oxopentanoate <=> 5-Aminolevulinate. Reaction R02272 (LFML04_2427), as in step 3 of module M00121.
3) 5-Aminolevulinate <=> Porphobilinogen. Reaction R00036 (LFML04_1986), as in step 4 of module M00121.
4) Porphobilinogen <=> Hydroxymethylbilane. Reaction R00084 (hemC), as in step 5 of module M00121.
5) Hydroxymethylbilane <=> Uroporphyrinogen III. Reaction R03165 (LFML04_1985), as in step 6 of module M00121.
6) Uroporphyrinogen III <=> Precorrin 2. 2 S-Adenosyl-L-methionine + Uroporphyrinogen III <=> 2 S-Adenosyl-L-homocysteine + Precorrin 2 (R03194, EC 2.1.1.107). Catalysed by uroporphyrinogen III methyltransferase / synthase: LFML04_1985.
7) Precorrin 2 <=> Sirohydrochlorin. Precorrin 2 + NAD+ <=> Sirohydrochlorin + NADH + H+ (R03947, EC 1.3.1.76). Catalysed by precorrin-2 dehydrogenase: cysG (LFML04_0061).
8) Sirohydrochlorin <=> Siroheme. Reaction R02864. No gene is listed for this step.

Shikimate pathway, phosphoenolpyruvate + erythrose-4P => chorismate (module M00022, partly present)
1) Phosphoenolpyruvate + D-Erythrose 4-phosphate <=> 2-Dehydro-3-deoxy-D-arabino-heptonate 7-phosphate. Phosphoenolpyruvate + D-Erythrose 4-phosphate + H2O <=> 2-Dehydro-3-deoxy-D-arabino-heptonate 7-phosphate + Orthophosphate (R01826, EC 2.5.1.54). Catalysed by 3-deoxy-7-phosphoheptulonate synthase: LFML04_1461.
2) 2-Dehydro-3-deoxy-D-arabino-heptonate 7-phosphate <=> 3-Dehydroquinate. 2-Dehydro-3-deoxy-D-arabino-heptonate 7-phosphate <=> 3-Dehydroquinate + Orthophosphate (R03083, EC 4.2.3.4). Catalysed by 3-dehydroquinate synthase: aroB (LFML04_1144).
3) 3-Dehydroquinate <=> 3-Dehydroshikimate. 3-Dehydroquinate <=> 3-Dehydroshikimate + H2O (R03084, EC 4.2.1.10). Catalysed by 3-dehydroquinate dehydratase II: LFML04_1520.
4) 3-Dehydroshikimate <=> Shikimate. Reaction R02413. No gene is listed for this step.
5) Shikimate <=> Shikimate 3-phosphate. ATP + Shikimate <=> ADP + Shikimate 3-phosphate (R02412, EC 2.7.1.71). Catalysed by shikimate kinase: LFML04_1143.
6) Shikimate 3-phosphate <=> 5-O-(1-Carboxyvinyl)-3-phosphoshikimate. Phosphoenolpyruvate + Shikimate 3-phosphate <=> Orthophosphate + 5-O-(1-Carboxyvinyl)-3-phosphoshikimate (R03460, EC 2.5.1.19). Catalysed by 3-phosphoshikimate 1-carboxyvinyltransferase: aroA (LFML04_1463).
7) 5-O-(1-Carboxyvinyl)-3-phosphoshikimate <=> Chorismate. 5-O-(1-Carboxyvinyl)-3-phosphoshikimate <=> Chorismate + Orthophosphate (R01714, EC 4.2.3.5). Catalysed by chorismate synthase: LFML04_1142.

Ornithine-ammonia cycle (module M00978, partly present)
1) Ammonia <=> L-Glutamine. ATP + L-Glutamate + Ammonia <=> ADP + Orthophosphate + L-Glutamine (R00253, EC 6.3.1.2). Catalysed by glutamine synthetase: glnA (LFML04_1897).
2) L-Glutamine <=> Carbamoyl phosphate. 2 ATP + L-Glutamine + HCO3- + H2O <=> 2 ADP + Orthophosphate + L-Glutamate + Carbamoyl phosphate (R00575, EC 6.3.5.5). Catalysed by carbamoyl-phosphate synthase large subunit: carB (LFML04_1907); carbamoyl-phosphate synthase small subunit: LFML04_1909.
3) Carbamoyl phosphate <=> L-Citrulline. Carbamoyl phosphate + L-Ornithine <=> Orthophosphate + L-Citrulline (R01398, EC 2.1.3.3). Catalysed by ornithine carbamoyltransferase: argF (LFML04_2320).
4) L-Citrulline <=> N-(L-Arginino)succinate. ATP + L-Citrulline + L-Aspartate <=> AMP + Diphosphate + N-(L-Arginino)succinate (R01954, EC 6.3.4.5). Catalysed by argininosuccinate synthase: argG (LFML04_2319).
5) N-(L-Arginino)succinate <=> L-Arginine. N-(L-Arginino)succinate <=> Fumarate + L-Arginine (R01086, EC 4.3.2.1). Catalysed by argininosuccinate lyase: argH (LFML04_2318).
6) L-Arginine <=> CO2 + Ammonia. Reaction R13308. No gene is listed for this step.

Pantothenate biosynthesis, valine/L-aspartate => pantothenate (module M00119, partly present)
1) L-Valine <=> 3-Methyl-2-oxobutanoic acid. Reaction R01214 (ilvE, LFML04_0430), as in step 5 of module M00019.
2) 3-Methyl-2-oxobutanoic acid <=> 2-Dehydropantoate. 5,10-Methylenetetrahydrofolate + 3-Methyl-2-oxobutanoic acid + H2O <=> Tetrahydrofolate + 2-Dehydropantoate (R01226, EC 2.1.2.11). Catalysed by 3-methyl-2-oxobutanoate hydroxymethyltransferase: panB (LFML04_1471).
3) 2-Dehydropantoate <=> (R)-Pantoate. Reaction R02472. No gene is listed for this step.
4) New starting compound: L-Aspartate <=> beta-Alanine. L-Aspartate <=> beta-Alanine + CO2 (R00489, EC 4.1.1.11, 4.1.1.15). Catalysed by aspartate 1-decarboxylase: LFML04_2066; glutamate decarboxylase: LFML04_0731.
5) (R)-Pantoate + beta-Alanine <=> Pantothenate. ATP + (R)-Pantoate + beta-Alanine <=> AMP + Diphosphate + Pantothenate (R02473, EC 6.3.2.1). Catalysed by pantoate--beta-alanine ligase: LFML04_0292.

C10-C20 isoprenoid biosynthesis, bacteria (module M00364, partly present)
1) Dimethylallyl diphosphate + Isopentenyl diphosphate <=> Geranyl diphosphate. Dimethylallyl diphosphate + Isopentenyl diphosphate <=> Diphosphate + Geranyl diphosphate (R01658, EC 2.5.1.1). Catalysed by geranylgeranyl diphosphate synthase, type II: LFML04_0921.
2) Geranyl diphosphate + Isopentenyl diphosphate <=> trans,trans-Farnesyl diphosphate. Geranyl diphosphate + Isopentenyl diphosphate <=> Diphosphate + trans,trans-Farnesyl diphosphate (R02003, EC 2.5.1.10). Catalysed by geranylgeranyl diphosphate synthase, type II: LFML04_0921.
3) trans,trans-Farnesyl diphosphate + Isopentenyl diphosphate <=> Geranylgeranyl diphosphate. trans,trans-Farnesyl diphosphate + Isopentenyl diphosphate <=> Diphosphate + Geranylgeranyl diphosphate (R02061, EC 2.5.1.29). Catalysed by geranylgeranyl diphosphate synthase, type II: LFML04_0921.

Further reactions
* Geranylgeranyl diphosphate <=> Prephytoene diphosphate. 2 Geranylgeranyl diphosphate <=> Diphosphate + Prephytoene diphosphate (R02065, EC 2.5.1.32). Catalysed by 15-cis-phytoene synthase: LFML04_2160.
* Prephytoene diphosphate <=> 15-cis-Phytoene. Prephytoene diphosphate <=> Diphosphate + 15-cis-Phytoene (R04218, EC 2.5.1.32). Catalysed by 15-cis-phytoene synthase: LFML04_2160.
* D-Ribulose 1,5-bisphosphate <=> 2-Phosphoglycolate + 3-Phospho-D-glycerate. D-Ribulose 1,5-bisphosphate + Oxygen <=> 3-Phospho-D-glycerate + 2-Phosphoglycolate (R03140, EC 4.1.1.39). Catalysed by ribulose-bisphosphate carboxylase large chain: LFML04_2516.
* 2-Phosphoglycolate <=> Glycolate. 2-Phosphoglycolate + H2O <=> Glycolate + Orthophosphate (R01334, EC 3.1.3.18). Catalysed by phosphoglycolate phosphatase: cbbZ (LFML04_0077), LFML04_2170.
* Glycine <=> L-Serine. 5,10-Methylenetetrahydrofolate + Glycine + H2O <=> Tetrahydrofolate + L-Serine (R00945, EC 2.1.2.1). Catalysed by glycine hydroxymethyltransferase: glyA (LFML04_2336).
* Glycine <=> Ammonia. Glycine + Tetrahydrofolate + NAD+ <=> 5,10-Methylenetetrahydrofolate + Ammonia + CO2 + NADH + H+ (R01221, EC 1.4.1.27). Catalysed by glycine cleavage system P protein (glycine dehydrogenase) subunit 1: LFML04_0213; glycine cleavage system P protein (glycine dehydrogenase) subunit 2: LFML04_0214; dihydrolipoyl dehydrogenase: LFML04_0159, LFML04_1324; glycine cleavage system T protein (aminomethyltransferase): LFML04_0211; glycine cleavage system H protein: LFML04_0212.
* Demethylmenaquinol <=> Menaquinol. Demethylmenaquinol + S-Adenosyl-L-methionine <=> Menaquinol + S-Adenosyl-L-homocysteine (R09736, EC 2.1.1.163). Catalysed by demethylmenaquinone methyltransferase / 2-methoxy-6-polyprenyl-1,4-benzoquinol methylase: LFML04_2329.
* 4-Hydroxybenzoate + all-trans-Polyprenyl diphosphate <=> 4-Hydroxy-3-polyprenylbenzoate. all-trans-Polyprenyl diphosphate + 4-Hydroxybenzoate <=> 4-Hydroxy-3-polyprenylbenzoate + Diphosphate (R05000, EC 2.5.1.39). Catalysed by 4-hydroxybenzoate polyprenyltransferase: LFML04_2326.
* 2-Methoxy-6-all-trans-polyprenyl-1,4-benzoquinol <=> 5-Methoxy-2-methyl-3-(all-trans-polyprenyl)benzene-1,4-diol. S-Adenosyl-L-methionine + 2-Methoxy-6-all-trans-polyprenyl-1,4-benzoquinol <=> S-Adenosyl-L-homocysteine + 5-Methoxy-2-methyl-3-(all-trans-polyprenyl)benzene-1,4-diol (R09737, EC 2.1.1.201). Catalysed by demethylmenaquinone methyltransferase / 2-methoxy-6-polyprenyl-1,4-benzoquinol methylase: LFML04_2329.
* D-Fructose 6-phosphate <=> D-Mannose 6-phosphate. D-Mannose 6-phosphate <=> D-Fructose 6-phosphate (R00772, EC 5.3.1.8). Catalysed by mannose-1-phosphate guanylyltransferase / mannose-6-phosphate isomerase: xanB (LFML04_1022).
* D-Mannose 6-phosphate <=> D-Mannose 1-phosphate (R01818, EC 5.4.2.8). Catalysed by phosphomannomutase / phosphoglucomutase: LFML04_1021.
* D-Mannose 1-phosphate <=> GDP-mannose. GTP + D-Mannose 1-phosphate <=> Diphosphate + GDP-mannose (R00885, EC 2.7.7.13). Catalysed by mannose-1-phosphate guanylyltransferase / mannose-6-phosphate isomerase: xanB.
